Lactobacillus intestinalis DSM 6629 (Tjmoutinho/Lactobacillus): Histidine metabolism
Organism: Lactobacillus intestinalis DSM 6629
4 reactions and 4 genes.
The model file names no subsystems; reactions are grouped by the subsystem or pathway that their identifiers have in BiGG, VMH, KEGG or MetaCyc, so a group may be only a fragment of its pathway.

1. beta-Alanyl-N(pai)-methyl-L-histidine hydrolase (rxn02353_c), EC 3.4.13.20, 3.4.13.5
   H2O + Anserine <=> beta-Alanine + 1-Methylhistidine  (cytosol)
   Genes: 1423761_._3_._peg_._1144

2. N-Formyl-L-aspartate amidohydrolase (rxn00376_c), EC 3.5.1.15, 3.5.1.8
   H2O + N-Formyl-L-aspartate <=> L-Aspartate + Formate  (cytosol)
   Genes: 1423761_._3_._peg_._391

3. L-histidine carboxy-lyase (histamine-forming) (rxn00866_c), EC 4.1.1.22, 4.1.1.28
   H+ + L-Histidine <=> CO2 + Histamine  (cytosol)
   Genes: 1423761_._3_._peg_._480

4. 5-Formiminotetrahydrofolate:L-glutamate N-formiminotransferase (rxn01641_c), EC 2.1.2.5
   L-Glutamate + 5-Formiminotetrahydrofolate <=> Tetrahydrofolate + N-Formimino-L-glutamate  (cytosol)
   Genes: 1423761_._3_._peg_._993

Genes: 1423761_._3_._peg_._1144, 1423761_._3_._peg_._391, 1423761_._3_._peg_._480, 1423761_._3_._peg_._993